SRR9205668.asm1 (Gibbons-Lab/2021_microbiome_course_data): Starch and sucrose metabolism
Organism: an organism or community that the file does not name
10 reactions and 11 genes.
The model file names no subsystems; reactions are grouped by the subsystem or pathway that their identifiers have in BiGG, VMH, KEGG or MetaCyc, so a group may be only a fragment of its pathway.

reaction | equation | compartment | EC | gene rule | PMID
Beta-glucosidase | Cellobiose + H2O <=> 2 D-Glucose | cytosol | 3.2.1.21, 3.2.1.74 | k141_35_359 or k141_46_69 | -
Maltose 6  phosphate glucosidase | H2O + Maltose 6'-phosphate <=> D-Glucose 6-phosphate + D-Glucose | cytosol | 3.2.1.122 | - | -
Beta-glucoside kinase | ATP + Cellobiose + H2O => ADP + D-Glucose 6-phosphate + D-Glucose + H+ | cytosol | - | k141_35_496 | -
RXN-12960 | ATP + Maltose <=> ADP + H+ + Alpha-maltose 1-phosphate | cytosol | - | k141_13_12 | -
Maltosyltransferase  4 units specific | 2 Alpha-maltose 1-phosphate => Glycogen 4 units linear glucan + 2 Phosphate | cytosol | - | - | -
1 4 alpha glucan branching enzyme  glyg4n   bglyg4n | Glycogen 4 units linear glucan => Branching glycogen 4 units | cytosol | - | - | -
Glycogen debranching enzyme  bglyg4n   glyg4n | Branching glycogen 4 units => Glycogen 4 units linear glucan | cytosol | - | k141_36_187 | -
Isoamylase | Branching glycogen 4 units + H2O => Maltotetraose | cytosol | - | k141_36_187 | -
Alpha glucosidase | H2O + Maltose => 2 D-Glucose | cytosol | 3.2.1.20 | k141_13_10 or k141_13_11 or k141_13_12 or k141_13_20 or k141_23_101 or k141_39_184 | -
MNXR86162 | Maltose + Phosphate => H2O + Maltose 6'-phosphate | cytosol | - | k141_56_43 | -